# Homologous recombination - Staphylococcus aureus subsp. aureus ST228/18583 (MRSA)
KEGG pathway sauy03440
Organism: Staphylococcus aureus subsp. aureus ST228/18583 (MRSA) (Prokaryotes > Bacteria > Bacilli > Staphylococcus)
Projected from a reference pathway through KEGG orthologs, so not all of it need apply to this organism.
Class: Genetic Information Processing > Replication and repair

[Genes]
* SAI8T7_1011890: Similar to single-strand DNA-specific exonuclease [K07462; EC 3.1.-.-]
* ssb (SAI8T7_1002810): Single-stranded DNA-binding protein [K03111]
* recF (SAI8T7_1000030): DNA replication and repair protein RecF [K03629]
* recO (SAI8T7_1011390): DNA repair protein RecO [K03584]
* recR (SAI8T7_1003530): Recombination protein RecR [K06187]
* recA (SAI8T7_1009250): Protein RecA [K03553]
* polA (SAI8T7_1012310): DNA polymerase [K02335; EC 2.7.7.7]
* ruvA (SAI8T7_1011940): Holliday junction ATP-dependent DNA helicase RuvA [K03550]
* ruvB (SAI8T7_1011930): Holliday junction ATP-dependent DNA helicase RuvB [K03551; EC 5.6.2.4]
* recG (SAI8T7_1008750): ATP-dependent DNA helicase recG [K03655; EC 5.6.2.4]
* SAI8T7_1011770: Similar to deoxyribonuclease [K03581; EC 3.1.11.5]
* dnaE (SAI8T7_1012430): DNA polymerase III subunit alpha [K02337; EC 2.7.7.7]
* polC (SAI8T7_1009080): DNA polymerase III polC-type [K03763; EC 2.7.7.7]
* dnaN (SAI8T7_1000020): DNA polymerase III subunit beta [K02338; EC 2.7.7.7]
* dnaX (SAI8T7_1003520): DNA polymerase III gamma and tau subunits [K02343; EC 2.7.7.7]
* SAI8T7_1011540: Putative uncharacterized protein [K02340; EC 2.7.7.7]
* SAI8T7_1003590: Putative Probable DNA polymerase III delta prime subunit [K02341; EC 2.7.7.7]
* SAI8T7_1014340: DNA polymerase III, alpha chain PolC-type [K02342; EC 2.7.7.7]
* priA (SAI8T7_1008630): Primosomal protein [K04066; EC 5.6.2.4]
